EMBL GEMs Corynebacterium kroppenstedtii DSM 44385: 4 hydroxyphenylacetate catabolism
Organism: Corynebacterium kroppenstedtii DSM 44385
6 reactions and 1 gene.
The model file names no subsystems; reactions are grouped by the subsystem or pathway that their identifiers have in BiGG, VMH, KEGG or MetaCyc, so a group may be only a fragment of its pathway.

- FADH2 + O2 + 4-Hydroxyphenylacetate → FAD + H2O + 3-4-Dihydroxyphenylacetate in the cytosol. 4 hydroxyphenylacetate 3 monooxygenase FADH2 (EC 1.14.14.9), no gene assigned.
- O2 + 3-4-Dihydroxyphenylacetate → H+ + 2-Hydroxy-5-carboxymethylmuconate-Semialdehyde in the cytosol. 3 4 dihydroxyphenylacetate 2 3 dioxygenase (EC 1.13.11.15), no gene assigned.
- H2O + NAD+ + 2-Hydroxy-5-carboxymethylmuconate-Semialdehyde → 2 H+ + NADH + 5-Carboxymethyl-2-hydroxymuconate in the cytosol. 4 carboxy 2 hydroxymuconate 6 semialdehyde dehydrogenase (EC 1.2.1.60), no gene assigned.
- H+ + 5-Carboxy-2-oxohept-3-enedioate → CO2 + 2-Hydroxyhepta-2-4-dienedioate in the cytosol. 5 carboxy 2 oxohept 3 enedioate decarboxylation, encoded by CKROP_RS06075.
- H2O + 2-Hydroxyhepta-2-4-dienedioate → 4-Hydroxy-2-ketopimelate in the cytosol. 2hh24dd hydratase, no gene assigned.
- 4-Hydroxy-2-ketopimelate → Pyruvate + Succinic semialdehyde in the cytosol. 4h2kpi Lyase (EC 4.1.2.52), no gene assigned.